Pathway: Biosynthesis of secondary metabolites - Peteryoungia desertarenae (part 2 of 3)
KEGG pathway pdes01110
Organism: Peteryoungia desertarenae (Prokaryotes > Bacteria > Alphaproteobacteria > Peteryoungia)
Genes are placed on KEGG's reference pathway by orthology. The organism may not use every step.
Only part of this genome's gene assignments is listed here.

## Trehalose biosynthesis, D-glucose-1P => trehalose (module M00565, partly present)
6. 1-alpha-D-[(1->4)-alpha-D-Glucosyl](n-1)-alpha-D-glucopyranoside <=> alpha,alpha-Trehalose. 1-alpha-D-[(1->4)-alpha-D-Glucosyl](n-1)-alpha-D-glucopyranoside + H2O <=> alpha,alpha-Trehalose + Maltodextrin (R11256, EC 3.2.1.141). Catalysed by maltooligosyltrehalose trehalohydrolase: treZ (FE840_007110).

## Ornithine-ammonia cycle (module M00978, partly present)
1. Ammonia <=> L-Glutamine. ATP + L-Glutamate + Ammonia <=> ADP + Orthophosphate + L-Glutamine (R00253, EC 6.3.1.2). Catalysed by glutamine synthetase: FE840_001270, FE840_007545, FE840_007695, FE840_010390, glnA (FE840_013420), FE840_015775.
2. L-Glutamine <=> Carbamoyl phosphate. 2 ATP + L-Glutamine + HCO3- + H2O <=> 2 ADP + Orthophosphate + L-Glutamate + Carbamoyl phosphate (R00575, EC 6.3.5.5). Catalysed by carbamoyl-phosphate synthase large subunit: carB (FE840_015995); carbamoyl-phosphate synthase small subunit: carA (FE840_015940).
3. Carbamoyl phosphate <=> L-Citrulline. Carbamoyl phosphate + L-Ornithine <=> Orthophosphate + L-Citrulline (R01398, EC 2.1.3.3). Catalysed by ornithine carbamoyltransferase: argF (FE840_006840).
4. L-Citrulline <=> N-(L-Arginino)succinate. ATP + L-Citrulline + L-Aspartate <=> AMP + Diphosphate + N-(L-Arginino)succinate (R01954, EC 6.3.4.5). Catalysed by argininosuccinate synthase: FE840_003470.
5. N-(L-Arginino)succinate <=> L-Arginine. N-(L-Arginino)succinate <=> Fumarate + L-Arginine (R01086, EC 4.3.2.1). Catalysed by argininosuccinate lyase: argH (FE840_002875).
6. L-Arginine <=> CO2 + Ammonia. Reaction R13308.

## Pantothenate biosynthesis, valine/L-aspartate => pantothenate (module M00119, partly present)
1. L-Valine <=> 3-Methyl-2-oxobutanoic acid. Reaction R01214 (FE840_007640, FE840_008545), as in step 5 of module M00019.
2. 3-Methyl-2-oxobutanoic acid <=> 2-Dehydropantoate. 5,10-Methylenetetrahydrofolate + 3-Methyl-2-oxobutanoic acid + H2O <=> Tetrahydrofolate + 2-Dehydropantoate (R01226, EC 2.1.2.11). Catalysed by 3-methyl-2-oxobutanoate hydroxymethyltransferase: panB (FE840_015400), FE840_019560.
3. 2-Dehydropantoate <=> (R)-Pantoate. Reaction R02472.
4. New starting compound: L-Aspartate <=> beta-Alanine. Reaction R00489.
5. (R)-Pantoate + beta-Alanine <=> Pantothenate. ATP + (R)-Pantoate + beta-Alanine <=> AMP + Diphosphate + Pantothenate (R02473, EC 6.3.2.1). Catalysed by pantoate--beta-alanine ligase: FE840_015395.

## dTDP-L-Rha biosynthesis, Glc-1P => dTDP-L-Rha (module M00793, partly present)
1. D-Glucose 1-phosphate <=> dTDP-glucose. dTTP + D-Glucose 1-phosphate <=> Diphosphate + dTDP-glucose (R02328, EC 2.7.7.24). Catalysed by glucose-1-phosphate thymidylyltransferase: rfbA (FE840_018875).
2. dTDP-glucose <=> dTDP-4-oxo-6-deoxy-D-glucose. dTDP-glucose <=> dTDP-4-oxo-6-deoxy-D-glucose + H2O (R06513, EC 4.2.1.46). Catalysed by dTDP-glucose 4,6-dehydratase: rfbB (FE840_018870).
3. dTDP-4-oxo-6-deoxy-D-glucose <=> dTDP-4-dehydro-beta-L-rhamnose (R06514, EC 5.1.3.13). Catalysed by dTDP-4-dehydrorhamnose 3,5-epimerase: FE840_019225, rfbC (FE840_019255).
4. dTDP-4-dehydro-beta-L-rhamnose <=> dTDP-L-rhamnose. Reaction R02777.

## Further reactions
- Acetyl-CoA <=> Acetoacetyl-CoA. 2 Acetyl-CoA <=> CoA + Acetoacetyl-CoA (R00238, EC 2.3.1.9). Catalysed by acetyl-CoA C-acetyltransferase: FE840_003575, FE840_006980, FE840_020215, FE840_020315.
- (5S,6S)-6-Amino-5-hydroxycyclohexa-1,3-diene-1-carboxylate <=> (1R,6S)-6-Amino-5-oxocyclohex-2-ene-1-carboxylate (R09707, EC 5.3.3.17). Catalysed by trans-2,3-dihydro-3-hydroxyanthranilate isomerase: FE840_000010, FE840_015170.
- 5-Methylphenazine-1-carboxylate <=> Pyocyanine. 5-Methylphenazine-1-carboxylate + NADH + Oxygen <=> Pyocyanine + NAD+ + CO2 + H2O (R11346, EC 1.14.13.218). Catalysed by 5-methylphenazine-1-carboxylate 1-monooxygenase: FE840_017780.
- 2-Phosphoglycolate <=> Glycolate. 2-Phosphoglycolate + H2O <=> Glycolate + Orthophosphate (R01334, EC 3.1.3.18). Catalysed by phosphoglycolate phosphatase: FE840_008240, FE840_014350, FE840_014935.
- Glycolate + Oxygen <=> Glyoxylate + Hydrogen peroxide (R00475, EC 1.1.3.15). Catalysed by glycolate dehydrogenase FAD-linked subunit: FE840_008035; glycolate dehydrogenase FAD-binding subunit: FE840_008040; glycolate dehydrogenase iron-sulfur subunit: glcF (FE840_008050).
- Glycine <=> L-Serine. 5,10-Methylenetetrahydrofolate + Glycine + H2O <=> Tetrahydrofolate + L-Serine (R00945, EC 2.1.2.1). Catalysed by glycine hydroxymethyltransferase: FE840_011155.
- Hydroxypyruvate <=> D-Glycerate. D-Glycerate + NAD+ <=> Hydroxypyruvate + NADH + H+ (R01388, EC 1.1.1.26, 1.1.1.29, 1.1.1.81). Catalysed by glyoxylate reductase: FE840_005380; glycerate dehydrogenase: FE840_001835; glyoxylate/hydroxypyruvate reductase: FE840_005590.
- Hydroxypyruvate <=> D-Glycerate. D-Glycerate + NADP+ <=> Hydroxypyruvate + NADPH + H+ (R01392, EC 1.1.1.79, 1.1.1.81). Catalysed by glyoxylate/hydroxypyruvate reductase: FE840_005590.
- Glycine <=> Ammonia. Glycine + Tetrahydrofolate + NAD+ <=> 5,10-Methylenetetrahydrofolate + Ammonia + CO2 + NADH + H+ (R01221, EC 1.4.1.27). Catalysed by glycine cleavage system P protein (glycine dehydrogenase): gcvP (FE840_014395); dihydrolipoyl dehydrogenase: FE840_003300, lpdA (FE840_013125), lpdA (FE840_020290); glycine cleavage system T protein (aminomethyltransferase): gcvT (FE840_014385); glycine cleavage system H protein: gcvH (FE840_014390).
- Demethylmenaquinol <=> Menaquinol. Demethylmenaquinol + S-Adenosyl-L-methionine <=> Menaquinol + S-Adenosyl-L-homocysteine (R09736, EC 2.1.1.163). Catalysed by demethylmenaquinone methyltransferase / 2-methoxy-6-polyprenyl-1,4-benzoquinol methylase: ubiE (FE840_006265).
- 4-Hydroxybenzoate + all-trans-Polyprenyl diphosphate <=> 4-Hydroxy-3-polyprenylbenzoate. all-trans-Polyprenyl diphosphate + 4-Hydroxybenzoate <=> 4-Hydroxy-3-polyprenylbenzoate + Diphosphate (R05000, EC 2.5.1.39). Catalysed by 4-hydroxybenzoate polyprenyltransferase: FE840_008555.
- 2-Polyprenyl-6-hydroxyphenol <=> 2-Polyprenyl-6-methoxyphenol. 2-Polyprenyl-6-hydroxyphenol + S-Adenosyl-L-methionine <=> 2-Polyprenyl-6-methoxyphenol + S-Adenosyl-L-homocysteine (R08769, EC 2.1.1.222). Catalysed by 2-polyprenyl-6-hydroxyphenyl methylase / 3-demethylubiquinone-9 3-methyltransferase: ubiG (FE840_002675).
- 2-Methoxy-6-all-trans-polyprenyl-1,4-benzoquinol <=> 5-Methoxy-2-methyl-3-(all-trans-polyprenyl)benzene-1,4-diol. S-Adenosyl-L-methionine + 2-Methoxy-6-all-trans-polyprenyl-1,4-benzoquinol <=> S-Adenosyl-L-homocysteine + 5-Methoxy-2-methyl-3-(all-trans-polyprenyl)benzene-1,4-diol (R09737, EC 2.1.1.201). Catalysed by demethylmenaquinone methyltransferase / 2-methoxy-6-polyprenyl-1,4-benzoquinol methylase: ubiE.
- 3-Demethylubiquinol <=> Ubiquinol. S-Adenosyl-L-methionine + 3-Demethylubiquinol <=> S-Adenosyl-L-homocysteine + Ubiquinol (R12657, EC 2.1.1.64). Catalysed by 2-polyprenyl-6-hydroxyphenyl methylase / 3-demethylubiquinone-9 3-methyltransferase: ubiG.
- D-Mannose 6-phosphate <=> D-Mannose 1-phosphate (R01818, EC 5.4.2.8). Catalysed by phosphomannomutase: FE840_005160.
- D-Mannose 1-phosphate <=> GDP-mannose. GTP + D-Mannose 1-phosphate <=> Diphosphate + GDP-mannose (R00885, EC 2.7.7.13). Catalysed by mannose-1-phosphate guanylyltransferase: FE840_000365, FE840_018705.
- L-Galactose <=> L-Galactono-1,4-lactone. L-Galactose + NAD+ <=> L-Galactono-1,4-lactone + NADH + H+ (R07675, EC 1.1.1.122). Catalysed by D-threo-aldose 1-dehydrogenase: FE840_003790.
- Glycine <=> 5-Aminolevulinate. Succinyl-CoA + Glycine <=> 5-Aminolevulinate + CoA + CO2 (R00830, EC 2.3.1.37). Catalysed by 5-aminolevulinate synthase: hemA (FE840_002375), hemA (FE840_003125).
- Indoleglycerol phosphate <=> Indole. Indoleglycerol phosphate <=> Indole + D-Glyceraldehyde 3-phosphate (R02340, EC 4.2.1.20). Catalysed by tryptophan synthase alpha chain: FE840_004550; tryptophan synthase beta chain: trpB.
- L-Methionine <=> S-Adenosyl-L-methionine. Orthophosphate + Diphosphate + S-Adenosyl-L-methionine <=> ATP + L-Methionine + H2O (R00177, EC 2.5.1.6). Catalysed by S-adenosylmethionine synthetase: FE840_006480.
- gamma-Carotene <=> 1'-Hydroxy-gamma-carotene. gamma-Carotene + H2O <=> 1'-Hydroxy-gamma-carotene (R07516, EC 4.2.1.131). Catalysed by carotenoid 1,2-hydratase: FE840_002300.
- 1'-Hydroxy-1',2'-dihydro-beta,psi-caroten-4'-one <=> Thiothece-474. 1'-Hydroxy-1',2'-dihydro-beta,psi-caroten-4'-one + S-Adenosyl-L-methionine <=> Thiothece-474 + S-Adenosyl-L-homocysteine (R12753, EC 2.1.1.210). Catalysed by demethylspheroidene O-methyltransferase: FE840_002315.
- L-Arogenate <=> L-Phenylalanine. L-Arogenate <=> L-Phenylalanine + H2O + CO2 (R00691, EC 4.2.1.51). Catalysed by prephenate dehydratase: FE840_005350.
- L-Glutamate + L-Cysteine => gamma-L-Glutamyl-L-cysteine. ATP + L-Glutamate + L-Cysteine <=> ADP + Orthophosphate + gamma-L-Glutamyl-L-cysteine (R00894, EC 6.3.2.2). Catalysed by glutamate---cysteine ligase: FE840_007960.
- trans,trans-Farnesyl diphosphate <=> di-trans,poly-cis-Undecaprenyl diphosphate. trans,trans-Farnesyl diphosphate + 8 Isopentenyl diphosphate <=> di-trans,poly-cis-Undecaprenyl diphosphate + 8 Diphosphate (R06447, EC 2.5.1.31). Catalysed by undecaprenyl diphosphate synthase: FE840_012840.
- trans,trans-Farnesyl diphosphate <=> all-trans-Octaprenyl diphosphate. trans,trans-Farnesyl diphosphate + 5 Isopentenyl diphosphate <=> all-trans-Octaprenyl diphosphate + 5 Diphosphate (R09248, EC 2.5.1.90). Catalysed by octaprenyl-diphosphate synthase: FE840_008360.
- Acyl-carrier protein + Malonyl-CoA <=> Malonyl-[acyl-carrier protein]. Malonyl-CoA + Acyl-carrier protein <=> CoA + Malonyl-[acyl-carrier protein] (R01626, EC 2.3.1.39). Catalysed by [acyl-carrier-protein] S-malonyltransferase: fabD (FE840_010850).
- Acetyl-CoA <=> Malonyl-CoA. ATP + Acetyl-CoA + HCO3- <=> ADP + Orthophosphate + Malonyl-CoA (R00742, EC 6.4.1.2). Catalysed by acetyl-CoA carboxylase, biotin carboxylase subunit: accC (FE840_011785); acetyl-CoA carboxylase carboxyl transferase subunit alpha: FE840_003040; acetyl-CoA carboxylase carboxyl transferase subunit beta: FE840_004555; acetyl-CoA carboxylase biotin carboxyl carrier protein: FE840_011790; acetyl-CoA/propionyl-CoA/long-chain acyl-CoA carboxylase, biotin carboxylase, biotin carboxyl carrier protein: FE840_001090.
- Acetaldehyde <=> Acetate. Acetaldehyde + NAD+ + H2O <=> Acetate + NADH + H+ (R00710, EC 1.2.1.3). Catalysed by aldehyde dehydrogenase (NAD+): FE840_017115.
- Acetate <=> Acetyl-CoA. ATP + Acetate + CoA <=> AMP + Diphosphate + Acetyl-CoA (R00235, EC 6.2.1.1). Catalysed by acetyl-CoA synthetase: FE840_002760, acs (FE840_004385).
- cis-beta-D-Glucosyl-2-hydroxycinnamate <=> cis-2-Hydroxycinnamate. cis-beta-D-Glucosyl-2-hydroxycinnamate + H2O <=> cis-2-Hydroxycinnamate + D-Glucose (R04998, EC 3.2.1.21). Catalysed by beta-glucosidase: FE840_001510.
- Acetaldehyde <=> Acetate. Acetaldehyde + NADP+ + H2O <=> Acetate + NADPH + H+ (R00711, EC 1.2.1.-). Catalysed by aldehyde dehydrogenase: FE840_016180.
- Malonyl-CoA <=> Dodecanoyl-[acyl-carrier protein]. Malonyl-CoA + Acetyl-CoA <=> Dodecanoyl-[acyl-carrier protein] (R11671). Catalysed by 3-oxoacyl-[acyl-carrier protein] reductase: FE840_010325, FE840_010405, fabG (FE840_010855), FE840_014550, FE840_019070; enoyl-[acyl-carrier protein] reductase I: fabI (FE840_005245), fabI (FE840_008845); [acyl-carrier-protein] S-malonyltransferase: fabD.
- L-Aspartate <=> Oxaloacetate. L-Aspartate + 2-Oxoglutarate <=> Oxaloacetate + L-Glutamate (R00355, EC 2.6.1.1). Catalysed by aspartate aminotransferase: FE840_016070.
- Oxaloacetate <=> Phosphoenolpyruvate. ATP + Oxaloacetate <=> ADP + Phosphoenolpyruvate + CO2 (R00341, EC 4.1.1.49). Catalysed by phosphoenolpyruvate carboxykinase (ATP): FE840_004625.
- Pyruvate <=> Phosphoenolpyruvate. ATP + Pyruvate + H2O <=> AMP + Phosphoenolpyruvate + Orthophosphate (R00199, EC 2.7.9.2). Catalysed by pyruvate, water dikinase: ppsA (FE840_000590).
- Pyruvate <=> Phosphoenolpyruvate. ATP + Pyruvate <=> ADP + Phosphoenolpyruvate (R00200, EC 2.7.1.40). Catalysed by pyruvate kinase: pyk (FE840_000125), FE840_007000.
- Pyruvate <=> Acetyl-CoA. Pyruvate + CoA + NAD+ <=> Acetyl-CoA + CO2 + NADH + H+ (R00209, EC 1.2.1.104). Catalysed by pyruvate dehydrogenase E1 component subunit alpha: pdhA (FE840_013095); pyruvate dehydrogenase E1 component subunit beta: FE840_013100; dihydrolipoyl dehydrogenase: FE840_003300, lpdA; pyruvate dehydrogenase E2 component (dihydrolipoyllysine-residue acetyltransferase): FE840_013105.
- Sinapyl alcohol <=> Syringyl lignin (R03919, EC 1.11.1.21). Catalysed by catalase-peroxidase: katG (FE840_001475).
- L-Tyrosine <=> 3-(4-Hydroxyphenyl)pyruvate. L-Tyrosine + 2-Oxoglutarate <=> 3-(4-Hydroxyphenyl)pyruvate + L-Glutamate (R00734, EC 2.6.1.1, 2.6.1.57, 2.6.1.9). Catalysed by aspartate aminotransferase: FE840_016070; histidinol-phosphate aminotransferase: FE840_002945, FE840_010445; aromatic-amino-acid transaminase: FE840_018070.
- Coniferyl alcohol <=> Guaiacyl lignin (R02596, EC 1.11.1.21). Catalysed by catalase-peroxidase: katG.
- 4-Coumaryl alcohol <=> p-Hydroxyphenyl lignin (R04007, EC 1.11.1.21). Catalysed by catalase-peroxidase: katG.
- Geranylgeranyl diphosphate <=> Phytyl diphosphate. Geranylgeranyl diphosphate + 3 H+ + 3 NADPH <=> Phytyl diphosphate + 3 NADP+ (R02063, EC 1.3.1.83). Catalysed by geranylgeranyl diphosphate/geranylgeranyl-bacteriochlorophyllide a reductase: FE840_002465.
- all-trans-Neurosporene <=> Chloroxanthin. all-trans-Neurosporene + H2O <=> Chloroxanthin (R07532, EC 4.2.1.131). Catalysed by carotenoid 1,2-hydratase: FE840_002300.
- Chloroxanthin <=> 3,4-Dihydrospheroidene. Chloroxanthin + S-Adenosyl-L-methionine <=> 3,4-Dihydrospheroidene + S-Adenosyl-L-homocysteine (R07533, EC 2.1.1.210). Catalysed by demethylspheroidene O-methyltransferase: FE840_002315.
- Chloroxanthin <=> Demethylspheroidene (R07534, EC 1.3.99.27). Catalysed by 1-hydroxycarotenoid 3,4-desaturase: crtI.
- Demethylspheroidene <=> Spheroidene. Demethylspheroidene + S-Adenosyl-L-methionine <=> Spheroidene + S-Adenosyl-L-homocysteine (R07535, EC 2.1.1.210). Catalysed by demethylspheroidene O-methyltransferase: FE840_002315.
- Spheroidene <=> Hydroxyspheroidene. Spheroidene + H2O <=> Hydroxyspheroidene (R07536, EC 4.2.1.131). Catalysed by carotenoid 1,2-hydratase: FE840_002300.
- Spheroidenone <=> Hydroxyspheroidenone. Spheroidenone + H2O <=> Hydroxyspheroidenone (R07539, EC 4.2.1.131). Catalysed by carotenoid 1,2-hydratase: FE840_002300.
- Dimethylallyl diphosphate <=> tRNA containing 6-isopentenyladenosine. Dimethylallyl diphosphate + tRNA adenine <=> Diphosphate + tRNA containing 6-isopentenyladenosine (R01122, EC 2.5.1.75). Catalysed by tRNA dimethylallyltransferase: miaA (FE840_015275).
- Dimethylallyl diphosphate <=> 1-Hydroxy-2-methyl-2-butenyl 4-diphosphate. Dimethylallyl diphosphate + 2 Oxidized ferredoxin + H2O <=> 1-Hydroxy-2-methyl-2-butenyl 4-diphosphate + 2 Reduced ferredoxin + 2 H+ (R08210, EC 1.17.7.4). Catalysed by 4-hydroxy-3-methylbut-2-en-1-yl diphosphate reductase: ispH.
- Menaquinone <=> Menaquinol. Menaquinone + H+ + NADH <=> Menaquinol + NAD+ (R02964, EC 1.6.5.2). Catalysed by NAD(P)H dehydrogenase (quinone): FE840_006020, FE840_013760; NAD(P)H dehydrogenase (quinone): wrbA (FE840_012275).
- Phenazine-1-carboxylate <=> 1-Hydroxyphenazine. Phenazine-1-carboxylate + NADH + Oxygen + H+ <=> 1-Hydroxyphenazine + NAD+ + CO2 + H2O (R11578, EC 1.14.13.218). Catalysed by 5-methylphenazine-1-carboxylate 1-monooxygenase: FE840_017780.
- Phylloquinol <=> Phylloquinone. Phylloquinone + NADH + H+ <=> Phylloquinol + NAD+ (R03816, EC 1.6.5.2). Catalysed by NAD(P)H dehydrogenase (quinone): FE840_006020, FE840_013760; NAD(P)H dehydrogenase (quinone): wrbA.
- Diacetyl <=> (S)-Acetoin. Diacetyl + NADH + H+ <=> (S)-Acetoin + NAD+ (R09078, EC 1.1.1.304). Catalysed by meso-butanediol dehydrogenase / (S,S)-butanediol dehydrogenase / diacetyl reductase: FE840_007785.
- 2-Oxoglutarate <=> Succinyl-CoA. 2-Oxoglutarate + CoA + NAD+ <=> Succinyl-CoA + CO2 + NADH + H+ (R08549, EC 1.2.1.105). Catalysed by 2-oxoglutarate dehydrogenase E1 component: FE840_003320; dihydrolipoyl dehydrogenase: FE840_003300, lpdA; 2-oxoglutarate dehydrogenase E2 component (dihydrolipoamide succinyltransferase): odhB (FE840_003315).
- L-Glutamate <=> 2-Oxoglutarate. 2 L-Glutamate + NADP+ <=> L-Glutamine + 2-Oxoglutarate + NADPH + H+ (R00114, EC 1.4.1.13). Catalysed by glutamate synthase (NADPH) large chain: gltB (FE840_000290); glutamate synthase (NADPH) small chain: FE840_000270.
- L-Glutamate <=> N-Acetyl-L-glutamate. Acetyl-CoA + L-Glutamate <=> CoA + N-Acetyl-L-glutamate (R00259, EC 2.3.1.1). Catalysed by glutamate N-acetyltransferase / amino-acid N-acetyltransferase: argJ (FE840_002730).
- N-Acetyl-L-glutamate <=> N-Acetyl-L-glutamate 5-phosphate. ATP + N-Acetyl-L-glutamate <=> ADP + N-Acetyl-L-glutamate 5-phosphate (R02649, EC 2.7.2.8). Catalysed by acetylglutamate kinase: argB (FE840_006595).
- Uroporphyrinogen I <=> Coproporphyrinogen I. Uroporphyrinogen I <=> Coproporphyrinogen I + 4 CO2 (R04972, EC 4.1.1.37). Catalysed by uroporphyrinogen decarboxylase: FE840_004455.
- Protoporphyrin <=> Magnesium protoporphyrin. ATP + Protoporphyrin + Magnesium cation + H2O <=> ADP + Orthophosphate + Magnesium protoporphyrin + 2 H+ (R03877, EC 6.6.1.1). Catalysed by magnesium chelatase subunit H: FE840_002425; magnesium chelatase subunit D: FE840_002275; magnesium chelatase subunit I: bchI (FE840_002270).
- Magnesium protoporphyrin <=> Magnesium protoporphyrin monomethyl ester. S-Adenosyl-L-methionine + Magnesium protoporphyrin <=> S-Adenosyl-L-homocysteine + Magnesium protoporphyrin monomethyl ester (R04237, EC 2.1.1.11). Catalysed by magnesium-protoporphyrin O-methyltransferase: FE840_002415.
- Magnesium protoporphyrin monomethyl ester <=> 13(1)-Hydroxy-magnesium-protoporphyrin IX 13-monomethyl ester. Magnesium protoporphyrin monomethyl ester + NADPH + H+ + Oxygen <=> 13(1)-Hydroxy-magnesium-protoporphyrin IX 13-monomethyl ester + NADP+ + H2O (R06265, EC 1.14.13.81). Catalysed by magnesium-protoporphyrin IX monomethyl ester (oxidative) cyclase: acsF (FE840_002385).
- 13(1)-Hydroxy-magnesium-protoporphyrin IX 13-monomethyl ester <=> 13(1)-Oxo-magnesium-protoporphyrin IX 13-monomethyl ester. 13(1)-Hydroxy-magnesium-protoporphyrin IX 13-monomethyl ester + NADPH + H+ + Oxygen <=> 13(1)-Oxo-magnesium-protoporphyrin IX 13-monomethyl ester + NADP+ + 2 H2O (R06266, EC 1.14.13.81). Catalysed by magnesium-protoporphyrin IX monomethyl ester (oxidative) cyclase: acsF.
- 13(1)-Oxo-magnesium-protoporphyrin IX 13-monomethyl ester <=> Divinylprotochlorophyllide. 13(1)-Oxo-magnesium-protoporphyrin IX 13-monomethyl ester + NADPH + H+ + Oxygen <=> Divinylprotochlorophyllide + NADP+ + 2 H2O (R06267, EC 1.14.13.81). Catalysed by magnesium-protoporphyrin IX monomethyl ester (oxidative) cyclase: acsF.
- 13(1)-Oxo-magnesium-protoporphyrin IX 13-monomethyl ester <=> Divinylprotochlorophyllide. 13(1)-Oxo-magnesium-protoporphyrin IX 13-monomethyl ester + S-Adenosyl-L-methionine <=> Divinylprotochlorophyllide + 5'-Deoxyadenosine + L-Methionine (R06270, EC 1.21.98.3). Catalysed by anaerobic magnesium-protoporphyrin IX monomethyl ester cyclase: bchE (FE840_013205).
- 13(1)-Hydroxy-magnesium-protoporphyrin IX 13-monomethyl ester <=> 13(1)-Oxo-magnesium-protoporphyrin IX 13-monomethyl ester. 13(1)-Hydroxy-magnesium-protoporphyrin IX 13-monomethyl ester + S-Adenosyl-L-methionine <=> 13(1)-Oxo-magnesium-protoporphyrin IX 13-monomethyl ester + 5'-Deoxyadenosine + L-Methionine (R06269, EC 1.21.98.3). Catalysed by anaerobic magnesium-protoporphyrin IX monomethyl ester cyclase: bchE.
- Magnesium protoporphyrin monomethyl ester <=> 13(1)-Hydroxy-magnesium-protoporphyrin IX 13-monomethyl ester. Magnesium protoporphyrin monomethyl ester + S-Adenosyl-L-methionine + H2O <=> 13(1)-Hydroxy-magnesium-protoporphyrin IX 13-monomethyl ester + 5'-Deoxyadenosine + L-Methionine (R06268, EC 1.21.98.3). Catalysed by anaerobic magnesium-protoporphyrin IX monomethyl ester cyclase: bchE.
- Heme <=> Heme O. Heme + H2O + trans,trans-Farnesyl diphosphate <=> Heme O + Diphosphate (R07411, EC 2.5.1.141). Catalysed by heme o synthase: FE840_008935.
- Heme O <=> Heme A. Heme O + H2O + 2 Acceptor <=> Heme A + 2 Reduced acceptor (R07412, EC 1.17.99.9). Catalysed by heme a synthase: FE840_011290.
- Heme <=> Biliverdin-IX-delta. Heme + 3 Reduced acceptor + 3 Oxygen <=> Biliverdin-IX-delta + CO + Fe2+ + 3 Acceptor + 3 H2O (R11816, EC 1.14.99.58). Catalysed by heme oxygenase (biliverdin-IX-beta and delta-forming): FE840_016715.
- 3-Phospho-D-glycerate <=> 3-Phospho-D-glyceroyl phosphate. ATP + 3-Phospho-D-glycerate <=> ADP + 3-Phospho-D-glyceroyl phosphate (R01512, EC 2.7.2.3). Catalysed by phosphoglycerate kinase: FE840_017435.
- 3-Phospho-D-glycerate <=> 3-Phosphonooxypyruvate. 3-Phospho-D-glycerate + NAD+ <=> 3-Phosphonooxypyruvate + NADH + H+ (R01513, EC 1.1.1.95). Catalysed by D-3-phosphoglycerate dehydrogenase / 2-oxoglutarate reductase: FE840_017255.
- L-Serine <=> Pyruvate. L-Serine <=> Pyruvate + Ammonia (R00220, EC 4.3.1.17, 4.3.1.19). Catalysed by L-serine dehydratase: FE840_013975; threonine dehydratase: ilvA (FE840_012320); L-serine/L-threonine ammonia-lyase: FE840_003975.
- L-Serine <=> O-Phospho-L-serine. O-Phospho-L-serine + H2O <=> L-Serine + Orthophosphate (R00582, EC 3.1.3.3). Catalysed by phosphoserine phosphatase: serB (FE840_015280).
- O-Phospho-L-serine <=> 3-Phosphonooxypyruvate. O-Phospho-L-serine + 2-Oxoglutarate <=> 3-Phosphonooxypyruvate + L-Glutamate (R04173, EC 2.6.1.52). Catalysed by phosphoserine aminotransferase: FE840_017260.
- L-Cystathionine <=> L-Homocysteine. L-Cystathionine + H2O <=> L-Homocysteine + Ammonia + Pyruvate (R01286, EC 4.4.1.13). Catalysed by cysteine-S-conjugate beta-lyase: FE840_012735.
- L-Homocysteine <=> L-Methionine. 5-Methyltetrahydrofolate + L-Homocysteine <=> Tetrahydrofolate + L-Methionine (R00946, EC 2.1.1.13). Catalysed by 5-methyltetrahydrofolate--homocysteine methyltransferase: bmt (FE840_013660), FE840_013735, metH (FE840_015835).
- 2-(2'-Methylthio)ethylmalic acid <=> 3-(2'-Methylthio)ethylmalic acid (R08620, EC 4.2.1.170). Catalysed by 3-isopropylmalate/(R)-2-methylmalate dehydratase large subunit: leuC.
- 2-Oxo-5-methylthiopentanoic acid <=> Homomethionine. 2-Oxo-5-methylthiopentanoic acid + L-Amino acid <=> Homomethionine + 2-Oxo acid (R08622, EC 2.6.1.-). Catalysed by branched-chain amino acid aminotransferase: FE840_007640, FE840_008545.
- D-Glycerate <=> 2-Phospho-D-glycerate. D-Glycerate + ATP <=> 2-Phospho-D-glycerate + ADP (R08572, EC 2.7.1.165). Catalysed by glycerate 2-kinase: FE840_010525; glycerate 2-kinase: FE840_019740, FE840_020165.
- 2-Phospho-D-glycerate <=> Phosphoenolpyruvate. 2-Phospho-D-glycerate <=> Phosphoenolpyruvate + H2O (R00658, EC 4.2.1.11). Catalysed by enolase 1/2/3: eno (FE840_013085).
- 2-Phospho-D-glycerate <=> 3-Phospho-D-glycerate (R01518, EC 5.4.2.11). Catalysed by 2,3-bisphosphoglycerate-dependent phosphoglycerate mutase: FE840_005530.
- Ammonia <=> L-Glutamine. L-Glutamine + H2O <=> L-Glutamate + Ammonia (R00256, EC 3.5.1.2, 6.3.5.5). Catalysed by glutaminase: FE840_014675; carbamoyl-phosphate synthase large subunit: carB; carbamoyl-phosphate synthase small subunit: carA; phosphoribosylformylglycinamidine synthase subunit PurQ / glutaminase: purQ (FE840_014610).
- L-Proline <=> (S)-1-Pyrroline-5-carboxylate. L-Proline + NAD+ <=> (S)-1-Pyrroline-5-carboxylate + NADH + H+ (R01248, EC 1.5.1.2). Catalysed by pyrroline-5-carboxylate reductase: FE840_016120.
- L-Proline <=> (S)-1-Pyrroline-5-carboxylate. L-Proline + NADP+ <=> (S)-1-Pyrroline-5-carboxylate + NADPH + H+ (R01251, EC 1.5.1.2). Catalysed by pyrroline-5-carboxylate reductase: FE840_016120.
- L-Proline <=> (S)-1-Pyrroline-5-carboxylate. L-Proline + Quinone <=> (S)-1-Pyrroline-5-carboxylate + Hydroquinone (R01253, EC 1.5.5.2). Catalysed by RHH-type transcriptional regulator, proline utilization regulon repressor / proline dehydrogenase / delta 1-pyrroline-5-carboxylate dehydrogenase: putA (FE840_016650).
- ATP + Glycerol <=> ADP + sn-Glycerol 3-phosphate (R00847, EC 2.7.1.30). Catalysed by glycerol kinase: glpK (FE840_005070), FE840_007775.
- Links D-Glyceraldehyde and D-Glycerate. D-Glyceraldehyde + NAD+ + H2O <=> D-Glycerate + NADH + H+ (R01752, EC 1.2.1.3). Catalysed by aldehyde dehydrogenase (NAD+): FE840_017115.
- CDP-diacylglycerol <=> Phosphatidylserine. CDP-diacylglycerol + L-Serine <=> CMP + Phosphatidylserine (R01800, EC 2.7.8.8). Catalysed by CDP-diacylglycerol---serine O-phosphatidyltransferase: FE840_010690.
- Phosphatidylserine <=> Phosphatidylethanolamine. Phosphatidylserine <=> Phosphatidylethanolamine + CO2 (R02055, EC 4.1.1.65). Catalysed by phosphatidylserine decarboxylase: FE840_010695.
- Phosphatidate <=> CDP-diacylglycerol. CTP + Phosphatidate <=> Diphosphate + CDP-diacylglycerol (R01799, EC 2.7.7.41). Catalysed by phosphatidate cytidylyltransferase: FE840_012845.
- CDP-diacylglycerol <=> Phosphatidylcholine. CDP-diacylglycerol + Choline <=> CMP + Phosphatidylcholine (R05794, EC 2.7.8.24). Catalysed by phosphatidylcholine synthase: FE840_013305.
- Phosphatidate <=> 1-Acyl-sn-glycerol 3-phosphate. Phosphatidate + CoA <=> 1-Acyl-sn-glycerol 3-phosphate + Acyl-CoA (R02241, EC 2.3.1.51). Catalysed by 1-acyl-sn-glycerol-3-phosphate acyltransferase: FE840_002925.
- 1,2-Diacyl-sn-glycerol <=> Phosphatidate. ATP + 1,2-Diacyl-sn-glycerol <=> ADP + Phosphatidate (R02240, EC 2.7.1.107). Catalysed by diacylglycerol kinase (ATP): FE840_015085; diacylglycerol kinase (ATP): FE840_009080.
- Phosphatidylethanolamine <=> Phosphatidyl-N-methylethanolamine. S-Adenosyl-L-methionine + Phosphatidylethanolamine <=> S-Adenosyl-L-homocysteine + Phosphatidyl-N-methylethanolamine (R02056, EC 2.1.1.17). Catalysed by phosphatidylethanolamine/phosphatidyl-N-methylethanolamine N-methyltransferase: FE840_006145, FE840_009515.
- Phosphatidyl-N-methylethanolamine <=> Phosphatidyl-N-dimethylethanolamine. S-Adenosyl-L-methionine + Phosphatidyl-N-methylethanolamine <=> S-Adenosyl-L-homocysteine + Phosphatidyl-N-dimethylethanolamine (R03424, EC 2.1.1.71). Catalysed by phosphatidylethanolamine/phosphatidyl-N-methylethanolamine N-methyltransferase: FE840_006145, FE840_009515.
- Phosphatidyl-N-dimethylethanolamine <=> Phosphatidylcholine. S-Adenosyl-L-methionine + Phosphatidyl-N-dimethylethanolamine <=> S-Adenosyl-L-homocysteine + Phosphatidylcholine (R01320, EC 2.1.1.71). Catalysed by phosphatidylethanolamine/phosphatidyl-N-methylethanolamine N-methyltransferase: FE840_006145, FE840_009515.
- ADP <=> ATP. ATP + NDP <=> ADP + Nucleoside triphosphate (R00331, EC 2.7.4.6). Catalysed by nucleoside-diphosphate kinase: ndk (FE840_010965).
- L-Glutamate 5-semialdehyde <=> L-Glutamyl 5-phosphate. L-Glutamate 5-semialdehyde + Orthophosphate + NADP+ <=> L-Glutamyl 5-phosphate + NADPH + H+ (R03313, EC 1.2.1.41). Catalysed by glutamate-5-semialdehyde dehydrogenase: FE840_003880.
- N-Acetyl-L-glutamate 5-semialdehyde <=> N-Acetyl-L-glutamate 5-phosphate. N-Acetyl-L-glutamate 5-semialdehyde + Orthophosphate + NADP+ <=> N-Acetyl-L-glutamate 5-phosphate + NADPH + H+ (R03443, EC 1.2.1.38). Catalysed by N-acetyl-gamma-glutamyl-phosphate reductase: argC (FE840_011300).
- L-Ornithine <=> Putrescine. L-Ornithine <=> Putrescine + CO2 (R00670, EC 4.1.1.17). Catalysed by ornithine decarboxylase: FE840_000535.
- L-Ornithine <=> L-Proline. L-Ornithine <=> L-Proline + Ammonia (R00671, EC 4.3.1.12). Catalysed by ornithine cyclodeaminase: FE840_018490.
- sn-Glycerol 3-phosphate <=> Glycerone phosphate. sn-Glycerol 3-phosphate + NAD+ <=> Glycerone phosphate + NADH + H+ (R00842, EC 1.1.1.94). Catalysed by glycerol-3-phosphate dehydrogenase (NAD(P)+): FE840_003390.
- sn-Glycerol 3-phosphate <=> Glycerone phosphate. sn-Glycerol 3-phosphate + NADP+ <=> Glycerone phosphate + NADPH + H+ (R00844, EC 1.1.1.94). Catalysed by glycerol-3-phosphate dehydrogenase (NAD(P)+): FE840_003390.
